Cardiolipin Biosynthesis CL(12:0/15:1(9Z)/20:0/25:1(11Z)) (PW007134)

Organism: Saccharomyces cerevisiae S288C
Source: YMDB

Reactions of these enzymes among the pathway's metabolites:
1. PA(12:0/15:1(9Z)) + Hydrogen Ion + Cytidine triphosphate => Pyrophosphate + CDP-DG(12:0/15:1(9Z)); enzyme: Phosphatidate cytidylyltransferase (CDS1), Phosphatidate cytidylyltransferase, mitochondrial (TAM41)
2. CDP-DG(12:0/15:1(9Z)) + Glycerol 3-phosphate => PGP(16:0/16:0) + Hydrogen Ion + Cytidine monophosphate; enzyme: CDP-diacylglycerol--glycerol-3-phosphate 3-phosphatidyltransferase (PGS1)
3. PGP(16:0/16:0) + water => phosphate + PG(16:0/16:0); enzyme: Phosphatidylglycerophosphatase GEP4, mitochondrial (GEP4)
4. PG(16:0/16:0) + CDP-DG(20:0/25:1(11Z)) => Cytidine monophosphate + Hydrogen Ion + CL(12:0/15:1(9Z)/20:0/25:1(11Z)); enzyme: Cardiolipin synthase (CRD1)
5. CL(12:0/15:1(9Z)/20:0/25:1(11Z)) => 1-MLCL(0:0/16:0/16:0/16:0); enzyme: Cld1p (N1P9W4)
6. 2-MLCL(16:0/16:0/16:0/0:0) => CL(12:0/15:1(9Z)/20:0/25:1(11Z)); enzyme: Taz1p (N1NWI7)

Proteins:
Probable 1-acyl-sn-glycerol-3-phosphate acyltransferase (SLC1, YDL052C, P33333); Glycerol-3-phosphate O-acyltransferase 1 (GPT1, YBL011W, P32784); Glycerol-3-phosphate O-acyltransferase 2 (GPT2, YKR067W, P36148); Lysophospholipid acyltransferase (ALE1, YOR175C, Q08548); CDP-diacylglycerol--glycerol-3-phosphate 3-phosphatidyltransferase (PGS1, YCL004W, P25578); Phosphatidate cytidylyltransferase (CDS1, YBR029C, P38221); Cardiolipin synthase (CRD1, YDL142C, Q07560); Lipase 5 (TGL5, YOR081C, Q12043); Lipase 4 (TGL4, YKR089C, P36165); Phosphatidylglycerophosphatase GEP4, mitochondrial (GEP4, YHR100C, P38812); Taz1p (N1NWI7); Cld1p (N1P9W4); Mitochondrial distribution and morphology protein 35 (MDM35, YKL053C-A, O60200); Mitochondrial distribution and morphology protein 10 (MDM10, YAL010C, P18409); Maintenance of mitochondrial morphology protein 1 (MMM1, YLL006W, P41800); Mitochondrial distribution and morphology protein 34 (MDM34, YGL219C, P53083); Phosphatidate cytidylyltransferase, mitochondrial (TAM41, YGR046W, P53230); Protein UPS1, mitochondrial (UPS1, YLR193C, Q05776); Lysophosphatidic acid:oleoyl-CoA acyltransferase 1 (LOA1, YPR139C, Q06508); Mitochondrial distribution and morphology protein 12 (MDM12, YOL009C, Q92328)

Metabolites:
Coenzyme A; Glycerol 3-phosphate; Pyrophosphate; LPA(16:0/0:0); Cytidine triphosphate; Palmityl-CoA; Dihydroxyacetone phosphate; Cytidine monophosphate; NADPH; NADP; hexadec-2-enoyl-CoA; palmitoyl-CoA; hydron; water; phosphate; PA(16:0/16:1(9Z)); CL(12:0/15:1(9Z)/20:0/25:1(11Z)); 1-MLCL(0:0/16:0/16:0/16:0); 2-MLCL(16:0/16:0/16:0/0:0); CDP-DG(12:0/15:1(9Z)); CDP-DG(20:0/25:1(11Z)); PA(12:0/15:1(9Z)); PGP(16:0/16:0); PG(16:0/16:0); Glycerone phosphate